MetaCyc:pentose phosphate pathway (non-oxidative branch) I in an organism or community that the file does not name
Subsystem of Model Exported from COBRA Toolbox (emilpaulitz/PCM), a genome-scale metabolic model of an organism or community that the file does not name. It holds 8 reactions and 4 genes.

1. D-Fructose 6-phosphate:D-glyceraldehyde-3-phosphate glycolaldehyde transferase (R01067_EXP_1), EC 2.2.1.1
   D-Fructose 6-phosphate + Glyceraldehyde 3-phosphate + 0.173234 prot_G00418 -> 2 H+, proton + Xylulose 5-phosphate + Erythrose 4-phosphate  (chloroplast)
   Genes: ATBla_1_2G44520

2. D-Fructose 6-phosphate:D-glyceraldehyde-3-phosphate glycolaldehyde transferase (reversible) (R01067_REV_EXP_1), EC 2.2.1.1
   2 H+, proton + Xylulose 5-phosphate + Erythrose 4-phosphate + 0.173234 prot_G00418 -> D-Fructose 6-phosphate + Glyceraldehyde 3-phosphate  (chloroplast)
   Genes: ATBla_1_2G44520

3. D-Fructose 6-phosphate:D-glyceraldehyde-3-phosphate glycolaldehyde transferase (R01067_EXP_2), EC 2.2.1.1
   D-Fructose 6-phosphate + Glyceraldehyde 3-phosphate + 0.173354 prot_G00911 -> 2 H+, proton + Xylulose 5-phosphate + Erythrose 4-phosphate  (chloroplast)
   Genes: ATBla_1_3G55910

4. D-Fructose 6-phosphate:D-glyceraldehyde-3-phosphate glycolaldehyde transferase (reversible) (R01067_REV_EXP_2), EC 2.2.1.1
   2 H+, proton + Xylulose 5-phosphate + Erythrose 4-phosphate + 0.173354 prot_G00911 -> D-Fructose 6-phosphate + Glyceraldehyde 3-phosphate  (chloroplast)
   Genes: ATBla_1_3G55910

5. sedoheptulose-7-phosphate:D-glyceraldehyde-3-phosphate glyceronetransferase (reversible) (R08575_REV), EC 2.2.1.2
   D-Fructose 6-phosphate + Erythrose 4-phosphate + 0.495503 prot_G01232 -> 2 H+, proton + Glyceraldehyde 3-phosphate + Sedoheptulose 7-phosphate  (chloroplast)
   Genes: ATBla_1_5G21330

6. sedoheptulose-7-phosphate:D-glyceraldehyde-3-phosphate glyceronetransferase (R08575), EC 2.2.1.2
   2 H+, proton + Glyceraldehyde 3-phosphate + Sedoheptulose 7-phosphate + 0.849979 prot_G01232 -> D-Fructose 6-phosphate + Erythrose 4-phosphate  (chloroplast)
   Genes: ATBla_1_5G21330

7. D-Ribulose-5-phosphate 3-epimerase (reversible) (R01529_REV), EC 5.1.3.1
   Xylulose 5-phosphate + 0.000975235 prot_G01252 -> Ribulose 5-phosphate  (chloroplast)
   Genes: ATBla_1_5G60130

8. D-Ribulose-5-phosphate 3-epimerase (R01529), EC 5.1.3.1
   Ribulose 5-phosphate + 0.000975235 prot_G01252 -> Xylulose 5-phosphate  (chloroplast)
   Genes: ATBla_1_5G60130

Genes: ATBla_1_2G44520, ATBla_1_3G55910, ATBla_1_5G60130, ATBla_1_5G21330